Miscellaneous in Campylobacter jejuni subsp jejuni PT14
Subsystem of AGORA2 Campylobacter jejuni subsp jejuni PT14, a genome-scale metabolic model of Campylobacter jejuni subsp jejuni PT14, version 2.01. It holds 11 reactions and 14 genes.

- ADP + beta-L-Aldose 1-phosphate ⇌ ADP-aldose + phosphate in the cytosol. ADP:alpha-D-aldose-1-phosphate adenylyltransferase, encoded by WP_002851486.1.
- Amide + H2O ⇌ R total + Ammonium in the cytosol. Amide hydrolase, encoded by A911_RS04850 or A911_RS04675.
- 2,3-bisphosphonato-D-glycerate(5-) + ATP + H+ ⇌ ADP + Cyclic 2,3-bisphospho-D-glycerate + phosphate in the cytosol. cyclic 2,3-diphosphoglycerate synthase, encoded by A911_RS07880.
- L-arginine + Glyceraldehyde 3-phosphate ⇌ H+ + L-N2-(2-Carboxyethyl)arginine + phosphate in the cytosol. D-Glyceraldehyde 3-phosphate phosphatase, encoded by WP_002868146.1 or A911_RS04235.
- CO2 + H2O ⇌ H+ + Bicarbonate in the cytosol. Carboxylic Acid Dissociation (EC 4.2.1.1), encoded by WP_002859401.1 or A911_RS01150. MetaNetX MNXR2856.
- N-Substituted-Aminoacyl-tRNA + H2O → N-Substituted-Amino-Acid + tRNA in the cytosol. Aminoacyl-tRNA Aminoacylhydrolase (EC 3.1.1.29), encoded by A911_RS06670. Rhea 54451; KEGG R04238.
- 2-Hydroxymethylnaphthalene + NAD+ ⇌ 2-Naphthaldehyde + H+ + NADH in the cytosol. alcohol:NAD+ oxidoreductase, encoded by A911_RS07600 or WP_002890598.1.
- 1-Hydroxymethylnaphthalene + NAD+ ⇌ 1-Naphthaldehyde + H+ + NADH in the cytosol. alcohol:NAD+ oxidoreductase, encoded by A911_RS07600 or WP_002890598.1.
- Primary alcohol + NAD+ ⇌ Aldehyde + H+ + NADH in the cytosol. primary_alcohol:NAD+ oxidoreductase, encoded by A911_RS07600 or WP_002890598.1.
- Hydrogen peroxide + methanol → formaldehyde + 2 H2O in the cytosol. Peroxidase (Multiple Substrates) (EC 1.11.1.21, 1.11.1.6, 1.11.1.7), encoded by (WP_002856117.1 or A911_RS06845) or WP_002854219.1. Rhea 30694; KEGG R00602; MetaNetX MNXR103159.
- Secondary alcohol + NAD+ ⇌ H+ + Ketone + NADH in the cytosol. Secondary_alcohol:NAD+ oxidoreductase, encoded by A911_RS07600 or WP_002890598.1.